# 2-Oxocarboxylic acid metabolism - Wolbachia endosymbiont of Ostrinia scapulalis
KEGG pathway wek01210
Organism: Wolbachia endosymbiont of Ostrinia scapulalis (Prokaryotes > Bacteria > Alphaproteobacteria > Wolbachia)
Derived from the reference map by orthology, which does not show that the pathway is active here.
Class: Pathway map

[Citrate cycle, first carbon oxidation, oxaloacetate => 2-oxoglutarate (module M00010, complete in this genome)]
1) Oxaloacetate + Acetyl-CoA => Citrate. Citrate + CoA <=> Acetyl-CoA + H2O + Oxaloacetate (R00351, EC 2.3.3.1). Catalysed by citrate synthase: M1L26_000836.
2) Citrate => Isocitrate. Citrate <=> cis-Aconitate + H2O (R01325, EC 4.2.1.3). Catalysed by aconitate hydratase A / 2-methylisocitrate dehydratase: acnA (M1L26_000271). Then: Isocitrate <=> cis-Aconitate + H2O (R01900, EC 4.2.1.3). Catalysed by aconitate hydratase A / 2-methylisocitrate dehydratase: acnA. Alternatively: Citrate <=> Isocitrate (R01324, EC 4.2.1.3). Catalysed by aconitate hydratase A / 2-methylisocitrate dehydratase: acnA.
3) Isocitrate => 2-Oxoglutarate. Isocitrate + NADP+ <=> Oxalosuccinate + NADPH + H+ (R01899, EC 1.1.1.42). Catalysed by isocitrate dehydrogenase: icd (M1L26_001002). Then: Oxalosuccinate <=> 2-Oxoglutarate + CO2 (R00268, EC 1.1.1.42). Catalysed by isocitrate dehydrogenase: icd. Alternatively: Isocitrate + NADP+ <=> 2-Oxoglutarate + CO2 + NADPH + H+ (R00267, EC 1.1.1.42). Catalysed by isocitrate dehydrogenase: icd.

[Further reactions]
* N-Acetyl-L-glutamate => N-Acetyl-L-glutamate 5-phosphate. ATP + N-Acetyl-L-glutamate <=> ADP + N-Acetyl-L-glutamate 5-phosphate (R02649, EC 2.7.2.8). Catalysed by acetylglutamate kinase: argB (M1L26_000463).
* N-Acetyl-L-glutamate 5-semialdehyde => N-Acetylornithine. N-Acetylornithine + 2-Oxoglutarate <=> N-Acetyl-L-glutamate 5-semialdehyde + L-Glutamate (R02283, EC 2.6.1.11). Catalysed by acetylornithine/N-succinyldiaminopimelate aminotransferase: M1L26_001089, M1L26_001123.
* L-Aspartate => 4-Phospho-L-aspartate. ATP + L-Aspartate <=> ADP + 4-Phospho-L-aspartate (R00480, EC 2.7.2.4). Catalysed by aspartate kinase: M1L26_000072.
* 4-Phospho-L-aspartate => L-Aspartate 4-semialdehyde. L-Aspartate 4-semialdehyde + Orthophosphate + NADP+ <=> 4-Phospho-L-aspartate + NADPH + H+ (R02291, EC 1.2.1.11). Catalysed by aspartate-semialdehyde dehydrogenase: M1L26_001062.
* Links 2-Oxoglutarate + L-Phenylalanine and L-Glutamate + Phenylpyruvate. L-Phenylalanine + 2-Oxoglutarate <=> Phenylpyruvate + L-Glutamate (R00694, EC 2.6.1.1). Catalysed by aspartate aminotransferase: M1L26_000002.
* Links 2-Oxoglutarate + L-Tyrosine and L-Glutamate + 3-(4-Hydroxyphenyl)pyruvate. L-Tyrosine + 2-Oxoglutarate <=> 3-(4-Hydroxyphenyl)pyruvate + L-Glutamate (R00734, EC 2.6.1.1). Catalysed by aspartate aminotransferase: M1L26_000002.
* 2-Oxoglutarate => Succinyl-CoA. 2-Oxoglutarate + CoA + NAD+ <=> Succinyl-CoA + CO2 + NADH + H+ (R08549, EC 1.2.1.105). Catalysed by 2-oxoglutarate dehydrogenase E1 component: M1L26_001037; dihydrolipoyl dehydrogenase: lpdA (M1L26_000066), lpdA (M1L26_000635); 2-oxoglutarate dehydrogenase E2 component (dihydrolipoamide succinyltransferase): odhB (M1L26_000618).
* 2-Oxoadipate => Glutaryl-CoA. 2-Oxoadipate + CoA + NAD+ <=> Glutaryl-CoA + CO2 + NADH + H+ (R01933, EC 1.2.1.-). Catalysed by dihydrolipoyl dehydrogenase: lpdA; 2-oxoglutarate dehydrogenase E2 component (dihydrolipoamide succinyltransferase): odhB.
* Pyruvate => Acetyl-CoA. Pyruvate + CoA + NAD+ <=> Acetyl-CoA + CO2 + NADH + H+ (R00209, EC 1.2.1.104). Catalysed by pyruvate dehydrogenase E1 component subunit alpha: pdhA (M1L26_000638); pyruvate dehydrogenase E1 component subunit beta: M1L26_000445; dihydrolipoyl dehydrogenase: lpdA; pyruvate dehydrogenase E2 component (dihydrolipoyllysine-residue acetyltransferase): M1L26_001116.
* 3-Methyl-2-oxobutanoic acid => 2-Methylpropanoyl-CoA. 3-Methyl-2-oxobutanoic acid + CoA + NAD+ <=> 2-Methylpropanoyl-CoA + CO2 + NADH + H+ (R01210, EC 1.2.1.25). Catalysed by dihydrolipoyl dehydrogenase: lpdA.
* (S)-3-Methyl-2-oxopentanoic acid => (S)-2-Methylbutanoyl-CoA. (S)-3-Methyl-2-oxopentanoic acid + CoA + NAD+ <=> (S)-2-Methylbutanoyl-CoA + CO2 + NADH + H+ (R03171, EC 1.2.1.25). Catalysed by dihydrolipoyl dehydrogenase: lpdA.
* Oxaloacetate <=> L-Aspartate. L-Aspartate + 2-Oxoglutarate <=> Oxaloacetate + L-Glutamate (R00355, EC 2.6.1.1). Catalysed by aspartate aminotransferase: M1L26_000002.
* 4-Methyl-2-oxopentanoate => 3-Methylbutanoyl-CoA. 4-Methyl-2-oxopentanoate + CoA + NAD+ <=> 3-Methylbutanoyl-CoA + CO2 + NADH + H+ (R01651, EC 1.2.1.25). Catalysed by dihydrolipoyl dehydrogenase: lpdA.

[Modules complete in this genome]
* Citrate cycle, first carbon oxidation, oxaloacetate => 2-oxoglutarate (M00010)
* Citrate cycle, second carbon oxidation, 2-oxoglutarate => oxaloacetate (M00011)
* Pyruvate oxidation, pyruvate => acetyl-CoA (M00307)
